One subsystem of KBase model GCF_001682385.1, a genome-scale metabolic model of Azoarcus olearius: 15 reactions and 11 genes.
The model file names no subsystems; reactions are grouped by the subsystem or pathway that their identifiers have in BiGG, VMH, KEGG or MetaCyc, so a group may be only a fragment of its pathway.

reaction | equation | compartment | EC | gene rule | PMID
L-Tyrosine:2-oxoglutarate aminotransferase | 2-Oxoglutarate + L-Tyrosine <-> L-Glutamate + p-hydroxyphenylpyruvate | cytosol | 2.6.1.1, 2.6.1.5, 2.6.1.57 | dqs_RS01440 or (dqs_RS05790 and dqs_RS17180) | -
4-Hydroxyphenylpyruvate:oxygen oxidoreductase (hydroxylating,decarboxylating) | O2 + p-hydroxyphenylpyruvate <-> CO2 + Homogentisate | cytosol | 1.13.11.27 | dqs_RS06425 | -
chorismate pyruvate-lyase (4-hydroxybenzoate-forming) | Chorismate -> Pyruvate + 4-Hydroxybenzoate | cytosol | 4.1.3.40 | dqs_RS02415 | -
solanesyl-diphosphate:4-hydroxybenzoate nonaprenyltransferase | 4-Hydroxybenzoate + Solanesyl diphosphate <-> PPi + H+ + Nonaprenyl-4-hydroxybenzoate | cytosol | 2.5.1.39 | dqs_RS02420 | -
all-trans-octaprenyl-diphosphate:4-hydroxybenzoate 3-octaprenyltransferase | 4-Hydroxybenzoate + Farnesylfarnesylgeraniol -> PPi + H+ + 3-Octaprenyl-4-hydroxybenzoate | cytosol | 2.5.1.-, 2.5.1.39 | dqs_RS02420 | -
3-octaprenyl-4-hydroxybenzoate carboxy-lyase | H+ + 3-Octaprenyl-4-hydroxybenzoate -> CO2 + 2-Octaprenylphenol | cytosol | 4.1.1.- | dqs_RS18755 or dqs_RS19515 | -
rxn03394 | NADPH + O2 + H+ + 2-Octaprenylphenol -> H2O + NADP + 2-Octaprenyl-6-hydroxyphenol | cytosol | 1.14.13.- | dqs_RS01920 | -
S-adenosyl-L-methionine:3-(all-trans-octaprenyl)benzene-1,2-diol 2-O-methyltransferase | S-Adenosyl-L-methionine + 2-Octaprenyl-6-hydroxyphenol <-> S-Adenosyl-homocysteine + H+ + 2-Octaprenyl-6-methoxyphenol | cytosol | 2.1.1.222 | dqs_RS13545 | -
3-demethylubiquinone-9 3-o-methyltransferase | S-Adenosyl-L-methionine + 2-Octaprenyl-3-methyl-5-hydroxy-6-methoxy-1,4-benzoquinone <-> S-Adenosyl-homocysteine + H+ + Ubiquinone-8 | cytosol | 2.1.1.64 | dqs_RS13545 | -
rxn03397_c0 | S-Adenosyl-L-methionine + 2-Octaprenyl-6-methoxy-1,4-benzoquinone -> S-Adenosyl-homocysteine + H+ + 2-Octaprenyl-3-methyl-6-methoxy-1,4-benzoquinone | cytosol | 2.1.1.201 | - | -
2-Octaprenyl-3-methyl-6-methoxy-1,4-benzoquinone ,NADPH2:oxygen oxidoreductase | NADPH + O2 + H+ + 2-Octaprenyl-3-methyl-6-methoxy-1,4-benzoquinone -> H2O + NADP + 2-Octaprenyl-3-methyl-5-hydroxy-6-methoxy-1,4-benzoquinone | cytosol | 1.14.13.- | dqs_RS03920 | -
Chorismate hydroxymutase | Chorismate -> Isochorismate | cytosol | 5.4.4.2, 5.4.99.6 | - | -
(1R,6R)-6-hydroxy-2-succinylcyclohexa-2,4-diene-1-carboxylate hydrolyase (2-succinylbenzoate-forming) | SHCHC -> H2O + Succinylbenzoate | cytosol | 4.2.1.113 | - | -
O-Succinylbenzoate:CoA ligase (AMP-forming) | ATP + CoA + Succinylbenzoate -> PPi + AMP + H+ + Succinylbenzoyl-CoA | cytosol | 6.2.1.26 | - | -
O-Succinylbenzoyl-CoA 1,4-dihydroxy-2-naphthoate-lyase | Succinylbenzoyl-CoA -> CoA + 1-4-Dihydroxy-2-naphthoate | cytosol | 4.1.3.36 | - | -

Subsystem: Ubiquinone and other terpenoid-quinone biosynthesis